One subsystem of BiGGr 562_15111, a genome-scale metabolic model of Escherichia coli (genome 562.15111): 39 reactions and 11 genes.
The model file names no subsystems; reactions are grouped by the subsystem or pathway that their identifiers have in BiGG, VMH, KEGG or MetaCyc, so a group may be only a fragment of its pathway.

1. Glycerophosphodiester phosphodiesterase (Glycerophosphocholine), EC 3.1.4.2, 3.1.4.46
   choline alfoscerate + water -> choline + sn-glycerol 3-phosphate(2-) + hydron  (cytosol)
   Genes: MPCEIHND_01464
   Rhea 16061

2. CDP-diacylglycerol synthetase (n-C16:0), EC 2.7.7.41
   CTP(4-) + hydron + 1,2-dihexadecanoyl-sn-glycerol-3-phosphate(2-) -> CDP-dipalmitoyl-sn-glycerol(2-) + diphosphate(3-)  (cytosol)
   Genes: MPCEIHND_02559

3. CDP-Diacylglycerol pyrophostatase (n-C16:0), EC 3.6.1.26
   CDP-dipalmitoyl-sn-glycerol(2-) + water -> cytidine 5'-monophosphate(2-) + 2 hydron + 1,2-dihexadecanoyl-sn-glycerol-3-phosphate(2-)  (cytosol)
   Genes: MPCEIHND_01937

4. aldose reductase (acetol)
   hydroxyacetone + hydron + NADH(2-) -> (R)-propane-1,2-diol + NAD(1-)  (cytosol)
   Genes: MPCEIHND_01964

5. Phosphatidate phosphatase (n-C16:0), EC 3.1.3.4
   water + 1,2-dihexadecanoyl-sn-glycerol-3-phosphate(2-) -> 1,2-dipalmitoyl-sn-glycerol + hydrogenphosphate  (cytosol)
   Genes: MPCEIHND_03662
   Rhea 43236

6. diacylglycerol kinase (n-C16:0), EC 2.7.1.107
   1,2-dipalmitoyl-sn-glycerol + ATP(4-) -> ADP(3-) + hydron + 1,2-dihexadecanoyl-sn-glycerol-3-phosphate(2-)  (cytosol)
   Genes: MPCEIHND_02062
   Rhea 63324

7. Glycerophosphodiester phosphodiesterase (Glycerophosphoinositol), EC 3.1.4.44
   1-(sn-glycero-3-O-phosphonato)-1D-myo-inositol + water -> sn-glycerol 3-phosphate(2-) + hydron + myo-inositol  (cytosol)
   Genes: MPCEIHND_01464
   Rhea 16501

8. Glycerophosphodiester phosphodiesterase (Glycerophosphocholine), EC 3.1.4.2, 3.1.4.46
   choline alfoscerate + water -> choline + sn-glycerol 3-phosphate(2-) + hydron  (periplasm)
   Genes: MPCEIHND_00235
   Rhea 16061

9. Glycerophosphodiester phosphodiesterase (Glycerophosphoinositol), EC 3.1.4.44
   1-(sn-glycero-3-O-phosphonato)-1D-myo-inositol + water -> sn-glycerol 3-phosphate(2-) + hydron + myo-inositol  (periplasm)
   Genes: MPCEIHND_00235
   Rhea 16501

10. Glycerophosphodiester phosphodiesterase (Glycerophosphoserine), EC 3.1.4.46
   sn-glycero-3-phosphoserine(1-) + water -> sn-glycerol 3-phosphate(2-) + hydron + L-serine  (periplasm)
   Genes: MPCEIHND_00235
   Rhea 29875

11. Glycerophosphodiester phosphodiesterase (Glycerophosphoglycerol), EC 3.1.4.46
   sn-glycero-3-phosphoglycerol(1-) + water -> sn-glycerol 3-phosphate(2-) + glycerol + hydron  (cytosol)
   Genes: MPCEIHND_01464
   Rhea 29907

12. Lysophospholipase L2 (2-acylglycerophosphoethanolamine, n-C14:0)
   PE(0:0/14:0) + water -> glycerophosphatidylethanolamine + hydron + tetradecanoate  (cytosol)
   Genes: MPCEIHND_01841

13. Glycerophosphodiester phosphodiesterase (Glycerophosphoethanolamine), EC 3.1.4.2, 3.1.4.46
   glycerophosphatidylethanolamine + water -> ethanolaminium(1+) + sn-glycerol 3-phosphate(2-) + hydron  (cytosol)
   Genes: MPCEIHND_01464

14. Phospholipase A1 (phosphatidylethanolamine, n-C16:0) (periplasm), EC 3.1.1.32
   water + 1,2-dihexadecanoyl-sn-glycero-3-phosphoethanolamine zwitterion -> 2-hexadecanoyl-sn-glycero-3-phosphoethanolamine zwitterion + hydron + hexadecanoate  (periplasm)
   Genes: MPCEIHND_01837

15. Lysophospholipase L2 (2-acylglycerophosphoethanolamine, n-C18:0), EC 3.1.1.5
   2-octadecanoyl-sn-glycero-3-phosphoethanolamine + water -> glycerophosphatidylethanolamine + hydron + octadecanoate  (cytosol)
   Genes: MPCEIHND_01841

16. 2-acyl-glycerophospho-ethanolamine acyltransferase (n-C18:0), EC 2.3.1.40
   2-octadecanoyl-sn-glycero-3-phosphoethanolamine + ATP(4-) + octadecanoate -> adenosine 5'-monophosphate(2-) + 1,2-distearoylphosphatidylethanolamine zwitterion + diphosphate(3-)  (cytosol)
   Genes: MPCEIHND_00861

17. Phospholipase A1 (phosphatidylethanolamine, n-C18:0) (periplasm), EC 3.1.1.32
   water + 1,2-distearoylphosphatidylethanolamine zwitterion -> 2-octadecanoyl-sn-glycero-3-phosphoethanolamine + hydron + octadecanoate  (periplasm)
   Genes: MPCEIHND_01837

18. Phosphatidate phosphatase (periplasmic, n-C14:0)
   water + 1,2-dimyrsitoylphosphatidate(2-) -> 1,2 ditetradecanoylglycerol + hydrogenphosphate  (periplasm)
   Genes: MPCEIHND_03662

19. Phosphatidate phosphatase (periplasmic, n-C16:0), EC 3.1.3.4
   water + 1,2-dihexadecanoyl-sn-glycerol-3-phosphate(2-) -> 1,2-dipalmitoyl-sn-glycerol + hydrogenphosphate  (periplasm)
   Genes: MPCEIHND_03662
   Rhea 43236

20. Glycerophosphodiester phosphodiesterase (Glycerophosphoserine), EC 3.1.4.46
   sn-glycero-3-phosphoserine(1-) + water -> sn-glycerol 3-phosphate(2-) + hydron + L-serine  (cytosol)
   Genes: MPCEIHND_01464
   Rhea 29875

21. Lysophospholipase L1 (2-acylglycerophosphoglycerol, n-C18:0) (periplasm)
   1-octadecanoyl-sn-glycero-3-phospho-(1'-sn-glycerol)(1-) + water -> sn-glycero-3-phosphoglycerol(1-) + hydron + octadecanoate  (periplasm)
   Genes: MPCEIHND_02853

22. Glycerophosphodiester phosphodiesterase (Glycerophosphoglycerol), EC 3.1.4.46
   sn-glycero-3-phosphoglycerol(1-) + water -> sn-glycerol 3-phosphate(2-) + glycerol + hydron  (periplasm)
   Genes: MPCEIHND_00235
   Rhea 29907

23. Lysophospholipase L1 (2-acylglycerophosphoglycerol, n-C16:0) (periplasm)
   1-hexadecanoyl-sn-glycero-3-phospho-(1'-sn-glycerol)(1-) + water -> sn-glycero-3-phosphoglycerol(1-) + hydron + hexadecanoate  (periplasm)
   Genes: MPCEIHND_02853

24. Phospholipase A2 (phosphatidylethanolamine, n-C16:0) (periplasm)
   water + 1,2-dihexadecanoyl-sn-glycero-3-phosphoethanolamine zwitterion -> 1-hexadecanoyl-sn-glycero-3-phosphoethanolamine zwitterion + hydron + hexadecanoate  (periplasm)
   Genes: MPCEIHND_01837
   Rhea 62100

25. Lysophospholipase L1 (2-acylglycerophosphoethanolamine, n-C16:0) (periplasm)
   1-hexadecanoyl-sn-glycero-3-phosphoethanolamine zwitterion + water -> glycerophosphatidylethanolamine + hydron + hexadecanoate  (periplasm)
   Genes: MPCEIHND_02853

26. Glycerophosphodiester phosphodiesterase (Glycerophosphoethanolamine), EC 3.1.4.2, 3.1.4.46
   glycerophosphatidylethanolamine + water -> ethanolaminium(1+) + sn-glycerol 3-phosphate(2-) + hydron  (periplasm)
   Genes: MPCEIHND_00235

27. Lysophospholipase L1 (2-acylglycerophosphotidate, n-C18:0) (periplasm), EC 3.1.1.5
   1-stearoyl-sn-glycero-3-phosphate(2-) + water -> sn-glycerol 3-phosphate(2-) + hydron + octadecanoate  (periplasm)
   Genes: MPCEIHND_02853

28. Lysophospholipase L1 (2-acylglycerophosphoethanolamine, n-C14:0) (periplasm)
   1-myristoyl-sn-glycero-3-phosphoethanolamine zwitterion + water -> glycerophosphatidylethanolamine + hydron + tetradecanoate  (periplasm)
   Genes: MPCEIHND_02853

29. Lysophospholipase L1 (2-acylglycerophosphoglycerol, n-C14:0) (periplasm)
   1-tetradecanoyl-sn-glycero-3-phospho-(1'-sn-glycerol)(1-) + water -> sn-glycero-3-phosphoglycerol(1-) + hydron + tetradecanoate  (periplasm)
   Genes: MPCEIHND_02853

30. Lysophospholipase L2 (2-acylglycerophosphoethanolamine, n-C16:0), EC 3.1.1.5
   2-hexadecanoyl-sn-glycero-3-phosphoethanolamine zwitterion + water -> glycerophosphatidylethanolamine + hydron + hexadecanoate  (cytosol)
   Genes: MPCEIHND_01841

31. 2-acyl-glycerophospho-ethanolamine acyltransferase (n-C16:0), EC 2.3.1.40
   2-hexadecanoyl-sn-glycero-3-phosphoethanolamine zwitterion + ATP(4-) + hexadecanoate -> adenosine 5'-monophosphate(2-) + 1,2-dihexadecanoyl-sn-glycero-3-phosphoethanolamine zwitterion + diphosphate(3-)  (cytosol)
   Genes: MPCEIHND_00861

32. Phospholipase A2 (phosphatidate, n-C16:0) (periplasm), EC 3.1.1.4
   water + 1,2-dihexadecanoyl-sn-glycerol-3-phosphate(2-) -> 1-palmitoyl-sn-glycerol 3-phosphate(2-) + hydron + hexadecanoate  (periplasm)
   Genes: MPCEIHND_01837
   Rhea 63304

33. Lysophospholipase L1 (2-acylglycerophosphotidate, n-C16:0) (periplasm), EC 3.1.1.5
   1-palmitoyl-sn-glycerol 3-phosphate(2-) + water -> sn-glycerol 3-phosphate(2-) + hydron + hexadecanoate  (periplasm)
   Genes: MPCEIHND_02853
   Rhea 49092

34. Lysophospholipase L1 (2-acylglycerophosphotidate, n-C12:0) (periplasm), EC 3.1.1.5
   1-lauroyl-sn-glycerol 3-phosphate(2-) + water -> dodecanoate + sn-glycerol 3-phosphate(2-) + hydron  (periplasm)
   Genes: MPCEIHND_02853

35. Lysophospholipase L1 (2-acylglycerophosphoethanolamine, n-C12:0) (periplasm)
   PE(12:0/0:0) + water -> dodecanoate + glycerophosphatidylethanolamine + hydron  (periplasm)
   Genes: MPCEIHND_02853

36. Phospholipase A2 (phosphatidylethanolamine, n-C18:0) (periplasm)
   water + 1,2-distearoylphosphatidylethanolamine zwitterion -> 1-stearoyl-sn-glycero-3-phosphoethanolamine + hydron + octadecanoate  (periplasm)
   Genes: MPCEIHND_01837

37. Lysophospholipase L1 (2-acylglycerophosphoethanolamine, n-C18:0) (periplasm)
   1-stearoyl-sn-glycero-3-phosphoethanolamine + water -> glycerophosphatidylethanolamine + hydron + octadecanoate  (periplasm)
   Genes: MPCEIHND_02853

38. diacylglycerol kinase (n-C14:0)
   1,2 ditetradecanoylglycerol + ATP(4-) -> ADP(3-) + hydron + 1,2-dimyrsitoylphosphatidate(2-)  (cytosol)
   Genes: MPCEIHND_02062

39. Phosphatidate phosphatase (n-C14:0)
   water + 1,2-dimyrsitoylphosphatidate(2-) -> 1,2 ditetradecanoylglycerol + hydrogenphosphate  (cytosol)
   Genes: MPCEIHND_03662

Genes: MPCEIHND_01464, MPCEIHND_00235, MPCEIHND_01841, MPCEIHND_01837, MPCEIHND_00861, MPCEIHND_02559, MPCEIHND_03662, MPCEIHND_01937, MPCEIHND_01964, MPCEIHND_02853, MPCEIHND_02062

Subsystem: Glycerophospholipid metabolism